EMBL GEMs Aureimonas ureilytica DSM 18598 NBRC 106430: PHAs Metabolism
Organism: Aureimonas ureilytica DSM 18598 NBRC 106430
14 reactions and 1 gene.
The model file names no subsystems; reactions are grouped by the subsystem or pathway that their identifiers have in BiGG, VMH, KEGG or MetaCyc, so a group may be only a fragment of its pathway.

1. DPHAPC100
   CoA + C10:0-Medium-chain length Polyhydroxyalkanoate. => (R)-Hydroxydecanoyl-CoA + Medium-chain length Polyhydroxyalkanoate growing.  (cytosol)

2. PHAPC100
   (R)-Hydroxydecanoyl-CoA + Medium-chain length Polyhydroxyalkanoate growing. => CoA + C10:0-Medium-chain length Polyhydroxyalkanoate.  (cytosol)
   Genes: WP_019995097.1

3. PHAPC120
   (R)-3-Hydroxydodecanoyl-CoA + Medium-chain length Polyhydroxyalkanoate growing. => CoA + C12:0-Medium-chain length Polyhydroxyalkanoate.  (cytosol)
   Genes: WP_019995097.1

4. DPHAPC120
   CoA + C12:0-Medium-chain length Polyhydroxyalkanoate. => (R)-3-Hydroxydodecanoyl-CoA + Medium-chain length Polyhydroxyalkanoate growing.  (cytosol)

5. PHAPC121
   (R)-Hydroxydodecanoyl-5-en-CoA + Medium-chain length Polyhydroxyalkanoate growing. => CoA + C12:1-Medium-chain length Polyhydroxyalkanoate.  (cytosol)
   Genes: WP_019995097.1

6. DPHAPC121
   CoA + C12:1-Medium-chain length Polyhydroxyalkanoate. => (R)-Hydroxydodecanoyl-5-en-CoA + Medium-chain length Polyhydroxyalkanoate growing.  (cytosol)

7. PHAPC140
   (R)-3-hydroxytetradecanoyl-coa + Medium-chain length Polyhydroxyalkanoate growing. => CoA + C14:0-Medium-chain length Polyhydroxyalkanoate.  (cytosol)
   Genes: WP_019995097.1

8. DPHAPC140
   CoA + C14:0-Medium-chain length Polyhydroxyalkanoate. => (R)-3-hydroxytetradecanoyl-coa + Medium-chain length Polyhydroxyalkanoate growing.  (cytosol)

9. PHAPC141
   (R)-3-hydroxy-cis-myristol-7-eoyl-CoA + Medium-chain length Polyhydroxyalkanoate growing. => CoA + C14:1-Medium-chain length Polyhydroxyalkanoate.  (cytosol)
   Genes: WP_019995097.1

10. DPHAPC141
   CoA + C14:1-Medium-chain length Polyhydroxyalkanoate. => (R)-3-hydroxy-cis-myristol-7-eoyl-CoA + Medium-chain length Polyhydroxyalkanoate growing.  (cytosol)

11. PHAPC60
   (R)-Hydroxyhexanoyl-CoA + Medium-chain length Polyhydroxyalkanoate growing. => CoA + C6:0-Medium-chain length Polyhydroxyalkanoate  (cytosol)
   Genes: WP_019995097.1

12. DPHAPC60
   CoA + C6:0-Medium-chain length Polyhydroxyalkanoate => (R)-Hydroxyhexanoyl-CoA + Medium-chain length Polyhydroxyalkanoate growing.  (cytosol)

13. PHAPC80
   (R)-Hydroxyoctanoyl-CoA + Medium-chain length Polyhydroxyalkanoate growing. => CoA + C8:0-Medium-chain length Polyhydroxyalkanoate.  (cytosol)
   Genes: WP_019995097.1

14. DPHAPC80
   CoA + C8:0-Medium-chain length Polyhydroxyalkanoate. => (R)-Hydroxyoctanoyl-CoA + Medium-chain length Polyhydroxyalkanoate growing.  (cytosol)